# Cardiolipin Biosynthesis CL(18:1(11Z)/18:2(9Z,12Z)/18:3(9Z,12Z,15Z)/18:3(9Z,12Z,15Z)) (SMP0081797, PW082813)

Organism: Arabidopsis thaliana
Category: Metabolic

## Description
Cardiolipin (CL) is an important component of the inner mitochondrial membrane, and it is essential for the optimal function of numerous enzymes that are involved in mitochondrial energy metabolism (Wikipedia). Cardiolipin biosynthesis occurs mainly in the mitochondria. All membrane-localized enzymes are coloured dark green in the image. First, dihydroxyacetone phosphate (or glycerone phosphate) from glycolysis is used by the chloroplastic enzyme glycerol-3-phosphate dehydrogenase [NAD(+)] to synthesize sn-glycerol 3-phosphate. Second, the mitochondrial enzyme glycerol-3-phosphate acyltransferase esterifies an acyl-group to the sn-1 position of sn-glycerol 3-phosphate to form 1-acyl-sn-glycerol 3-phosphate (lysophosphatidic acid or LPA). Third, the enzyme 1-acyl-sn-glycerol-3-phosphate acyltransferase converts LPA into phosphatidic acid (PA or 1,2-diacyl-sn-glycerol 3-phosphate) by esterifying an acyl-group to the sn-2 position of the glycerol backbone. PA is then transferred to the inner mitochondrial membrane to continue cardiolipin synthesis. Fourth, magnesium-dependent phosphatidate cytidylyltransferase catalyzes the conversion of PA into CDP-diacylglycerol. Fifth, CDP-diacylglycerol--glycerol-3-phosphate 3-phosphatidyltransferase synthesizes phosphatidylglycerophosphate (PGP). Sixth, phosphatidylglycerophosphatase and protein-tyrosine phosphatase dephosphorylates PGP to form phosphatidylglycerol (PG). Last, cardiolipin synthase catalyzes the synthesis of cardiolipin by transferring a phosphatidyl group from a second CDP-diacylglycerol to PG. It requires a divalent metal cation cofactor.

## Steps
1. NADH + Dihydroxyacetone phosphate + Hydrogen Ion => NAD + Glycerol 3-phosphate; catalysed by Glycerol-3-phosphate dehydrogenase [NAD(+)], chloroplastic (DHAPRD)
2. Glycerol 3-phosphate + cis-Vaccenoyl-CoA => Coenzyme A + LPA(18:1(11Z)/0:0); catalysed by glycerol-3-phosphate acyltransferase 1 (GPAT1)
3. Linoleoyl-CoA + LPA(18:1(11Z)/0:0) => Coenzyme A + PA(18:1(11Z)/18:2(9Z,12Z)); catalysed by 1-acyl-sn-glycerol-3-phosphate acyltransferase 3 (LPAT3)
4. Transport: PA(18:1(11Z)/18:2(9Z,12Z)) [Mitochondrial Outer Membrane] => PA(18:1(11Z)/18:2(9Z,12Z)) [Mitochondrial Inner Membrane]
5. PA(18:1(11Z)/18:2(9Z,12Z)) + Cytidine triphosphate => CDP-DG(18:1(11Z)/18:2(9Z,12Z)) + Pyrophosphate; catalysed by Phosphatidate cytidylyltransferase 1 (CDS1); EC 2.7.7.41
6. CDP-DG(18:1(11Z)/18:2(9Z,12Z)) + Glycerol 3-phosphate => Cytidine monophosphate + PGP(18:1(11Z)/18:2(9Z,12Z)); catalysed by CDP-diacylglycerol--glycerol-3-phosphate 3-phosphatidyltransferase 1, chloroplastic (PGP1); EC 2.7.8.5
7. PGP(18:1(11Z)/18:2(9Z,12Z)) + Water => PG(18:1(11Z)/18:2(9Z,12Z)) + Phosphate; catalysed by Putative dual specificity protein phosphatase DSP8 (AT2G35680)
8. CDP-DG(18:3(9Z,12Z,15Z)/18:3(9Z,12Z,15Z)) + PG(18:1(11Z)/18:2(9Z,12Z)) => CL(18:1(11Z)/18:2(9Z,12Z)/18:3(9Z,12Z,15Z)/18:3(9Z,12Z,15Z)) + Cytidine monophosphate; catalysed by Cardiolipin synthase (CMP-forming), mitochondrial (CLS)

## Linked pathways
Glycolysis via Dihydroxyacetone phosphate

## Proteins
Cardiolipin synthase (CMP-forming), mitochondrial (CLS, Q93YW7); Phosphatidate cytidylyltransferase 1 (CDS1, O04928); 1-acyl-sn-glycerol-3-phosphate acyltransferase 3 (LPAT3, Q9SYC8); Putative dual specificity protein phosphatase DSP8 (AT2G35680, Q9ZQP1); glycerol-3-phosphate acyltransferase 1 (GPAT1, Q9SHJ5); CDP-diacylglycerol--glycerol-3-phosphate 3-phosphatidyltransferase 1, chloroplastic (PGP1, O80952); Glycerol-3-phosphate dehydrogenase [NAD(+)] 1, chloroplastic (DHAPRD, Q9SCX9)

## Metabolites
CDP-DG(18:1(11Z)/18:2(9Z,12Z)); CDP-DG(18:3(9Z,12Z,15Z)/18:3(9Z,12Z,15Z)); CL(18:1(11Z)/18:2(9Z,12Z)/18:3(9Z,12Z,15Z)/18:3(9Z,12Z,15Z)); Coenzyme A; Cytidine monophosphate; Cytidine triphosphate; Dihydroxyacetone phosphate; Glycerol 3-phosphate; Hydrogen Ion; LPA(18:1(11Z)/0:0); Linoleoyl-CoA; NAD; NADH; PA(18:1(11Z)/18:2(9Z,12Z)); PG(18:1(11Z)/18:2(9Z,12Z)); PGP(18:1(11Z)/18:2(9Z,12Z)); Phosphate; Pyrophosphate; Water; cis-Vaccenoyl-CoA